Lactobacillus helveticus strain M92 (Tjmoutinho/Lactobacillus): genome-scale metabolic model of Lactobacillus helveticus
File 1587.159.xml in the GitHub repository Tjmoutinho/Lactobacillus.

The model has 973 reactions, 1056 metabolites and 452 genes. Metabolites by compartment: cytosol 966, extracellular 90.
The model file names no subsystems; reactions are grouped by the subsystem or pathway that their identifiers have in BiGG, VMH, KEGG or MetaCyc, so a group may be only a fragment of its pathway.

Subsystems (reactions, genes):
- Reactions with no subsystem: 277, 203
- Transport: 92, 47
- Exchange and demand reactions: 91, 0
- Purine metabolism: 53, 51
- Pyrimidine metabolism: 37, 37
- Porphyrin and chlorophyll metabolism: 24, 1
- Fatty acid biosynthesis: 18, 4
- Glycolysis / Gluconeogenesis: 17, 27
- Galactose metabolism: 14, 13
- Glycine, serine and threonine metabolism: 14, 15
- Pentose phosphate pathway: 14, 15
- Folate biosynthesis: 12, 7
- Cysteine and methionine metabolism: 11, 13
- Pantothenate and CoA biosynthesis: 11, 7
- One carbon pool by folate: 11, 9
- Amino sugar and nucleotide sugar metabolism: 11, 9
- Starch and sucrose metabolism: 10, 9
- Nicotinate and nicotinamide metabolism: 10, 10
- Glycerophospholipid metabolism: 9, 7
- Arginine and proline metabolism: 9, 10
- Terpenoid backbone biosynthesis: 9, 8
- Alanine, aspartate and glutamate metabolism: 8, 8
- Peptidoglycan biosynthesis: 7, 4
- Lysine biosynthesis: 7, 4
- Pyruvate metabolism: 7, 11
- Naphthalene degradation: 7, 2
- Ubiquinone and other terpenoid-quinone biosynthesis: 7, 2
- Propanoate metabolism: 6, 11
- Tryptophan metabolism: 6, 3
- Fatty acid elongation: 6, 1
- Fructose and mannose metabolism: 6, 6
- Anthocyanin biosynthesis: 6, 1
- Pentose and glucuronate interconversions: 6, 7
- Histidine metabolism: 6, 7
- Thiamine metabolism: 6, 7
- Vitamin B6 metabolism: 5, 2
- Sphingolipid metabolism: 4, 3
- Primary bile acid biosynthesis: 4, 1
- Atrazine degradation: 4, 3
- Retinol metabolism: 4, 2
- Glyoxylate and dicarboxylate metabolism: 4, 5
- Valine, leucine and isoleucine degradation: 4, 2
- Phenylalanine metabolism: 3, 3
- Geraniol degradation: 3, 1
- Chloroalkane and chloroalkene degradation: 3, 2
- Drug metabolism - cytochrome P450: 3, 1
- Glutathione metabolism: 3, 4
- Tyrosine metabolism: 3, 2
- D-Glutamine and D-glutamate metabolism: 3, 3
- Limonene and pinene degradation: 2, 1
- Methane metabolism: 2, 4
- Taurine and hypotaurine metabolism: 2, 6
- Fatty Acid Degradation: 2, 2
- Steroid biosynthesis: 2, 1
- Riboflavin metabolism: 2, 1
- Carbon fixation in photosynthetic organisms: 2, 2
- Ether lipid metabolism: 2, 1
- superpathway of chorismate metabolism: 2, 2
- Polycyclic aromatic hydrocarbon degradation: 2, 1
- D-Alanine metabolism: 2, 3
- Carotenoid biosynthesis: 2, 2
- Glycerolipid metabolism: 2, 4
- Glycosphingolipid biosynthesis - ganglio series: 2, 2
- Benzoate degradation: 2, 2
- Zeatin biosynthesis: 2, 1
- Drug metabolism - other enzymes: 2, 3
- S-adenosyl-L-methionine cycle I: 1, 1
- (aminomethyl)phosphonate degradation: 1, 1
- beta-Alanine metabolism: 1, 1
- Phosphonate and phosphinate metabolism: 1, 1
- pyruvate fermentation to opines: 1, 1
- L-proline biosynthesis II (from arginine): 1, 2
- poly(ribitol phosphate) wall teichoic acid biosynthesis I (B. subtilis): 1, 1
- fructan biosynthesis: 1, 2
- glycerol degradation I: 1, 1
- citrate lyase activation: 1, 1
- Clavulanic acid biosynthesis: 1, 1
- Aminobenzoate degradation: 1, 1
- Synthesis and degradation of ketone bodies: 1, 1
- Phenylalanine, tyrosine and tryptophan biosynthesis: 1, 2
- succinoglycan biosynthesis: 1, 1
- Lysine degradation: 1, 0
- Flavone and flavonol biosynthesis: 1, 1
- Butanoate metabolism: 1, 1
- Streptomycin biosynthesis: 1, 2
- rubber biosynthesis: 1, 1
- Nitrogen metabolism: 1, 1
- sophoraflavanone G biosynthesis: 1, 1
- heterolactic fermentation: 1, 1
- ATP biosynthesis: 1, 5
- Citrate cycle (TCA cycle): 1, 1
- Lipopolysaccharide biosynthesis: 1, 1
- superpathway of methylglyoxal degradation: 1, 1
- dibenzothiophene desulfurization: 1, 1
- lactose degradation II: 1, 1
- Cyanoamino acid metabolism: 1, 1
- Metabolism of xenobiotics by cytochrome P450: 1, 1
- Ascorbate and aldarate metabolism: 1, 1
- L-methionine salvage from L-homocysteine: 1, 2
- L-lysine biosynthesis V: 1, 1
- Styrene degradation: 1, 1
- C5-Branched dibasic acid metabolism: 1, 1
- sedoheptulose bisphosphate bypass: 1, 3
- pentose phosphate pathway (oxidative branch) I: 1, 1
- 2'-deoxymugineic acid phytosiderophore biosynthesis: 1, 1
- superpathway of pentose and pentitol degradation: 1, 1
- L-leucine degradation I: 1, 0
- enterobacterial common antigen biosynthesis: 1, 0
- L-isoleucine degradation I: 1, 0
- aminopropanol phosphate biosynthesis II: 1, 0

Biomass reaction GramPositiveBiomass auto biomass: 41.2914 ATP + 0.00793966 NAD + 0.00793966 NADP + 0.00793966 CoA + 0.00793966 FAD + 0.00793966 Pyridoxal phosphate + 0.00793966 S-Adenosyl-L-methionine + 0.261005 L-Glutamate + 0.00793966 Heme + 0.00793966 Mn2+ + 0.409331 Glycine + 0.00793966 Zn2+ + 0.267561 L-Alanine + 0.0424026 GTP + 0.323695 L-Lysine + 0.148326 L-Aspartate + 0.00793966 GSH + 0.00793966 Sulfate + 0.193398 L-Arginine + 0.0261242 CTP + 0.261005 L-Glutamine + 0.216753 L-Serine + 0.00793966 TPP + 0.00793966 Cu2+ + 0.113498 L-Methionine + 0.0282247 UTP + 0.00793966 Ca2+ + 0.0544956 L-Tryptophan + 0.176189 L-Phenylalanine + 41.257 H+ + 0.11104 L-Tyrosine + 0.056954 L-Cysteine + 0.00793966 Tetrahydrofolate + 0.00793966 Cl- + 0.34746 L-Leucine + 0.0170159 dATP + 0.00793966 Putrescine + 0.0819482 L-Histidine + 0.161028 L-Proline + 0.148326 L-Asparagine + 0.00793966 Co2+ + 0.307716 L-Valine + 0.186842 L-Threonine + 0.00793966 Calomide + 0.00793966 10-Formyltetrahydrofolate + 0.00793966 K+ + 0.00793966 Riboflavin + 0.0098612 dGTP + 0.00793966 Mg + 0.00793966 Spermidine + 0.270429 L-Isoleucine + 0.00793966 5-Methyltetrahydrofolate + 0.0098612 dCTP + 0.0170159 TTP + 0.00793966 Siroheme + 0.00180606 Bactoprenyl diphosphate + 0.00793966 Fe2+ + 0.00793966 fe3 + 0.00180606 tcam + 0.00793966 ACP + 0.00793966 2-Demethylmenaquinone 8 + 0.00793966 Menaquinone 8 + 0.00858713 phosphatidylethanolamine dioctadecanoyl + 0.00858713 Phosphatidylglycerol dioctadecanoyl + 0.00793966 Ubiquinone-8 + 0.00180606 Peptidoglycan polymer (n subunits) + 0.00180606 glycerol teichoic acid (n=45), linked, unsubstituted + 0.00180606 glycerol teichoic acid (n=45), linked, D-ala substituted + 0.00180606 glycerol teichoic acid (n=45), linked, glucose substituted + 0.00858713 Diisoheptadecanoylphosphatidylethanolamine + 0.00858713 Dianteisoheptadecanoylphosphatidylethanolamine + 0.00858713 Diisoheptadecanoylphosphatidylglycerol + 0.00858713 Dianteisoheptadecanoylphosphatidylglycerol + 0.00180606 Stearoyllipoteichoic acid (n=24), linked, unsubstituted + 0.00180606 Isoheptadecanoyllipoteichoic acid (n=24), linked, unsubstituted + 0.00180606 Anteisoheptadecanoyllipoteichoic acid (n=24), linked, unsubstituted + 0.00180606 Stearoyllipoteichoic acid (n=24), linked, glucose substituted + 0.00180606 Isoheptadecanoyllipoteichoic acid (n=24), linked, glucose substituted + 0.00180606 Anteisoheptadecanoyllipoteichoic acid (n=24), linked, glucose substituted + 0.00180606 Stearoyllipoteichoic acid (n=24), linked, N-acetyl-D-glucosamine + 0.00180606 Isoheptadecanoyllipoteichoic acid (n=24), linked, N-acetyl-D-glucosamine + 0.00180606 Anteisoheptadecanoyllipoteichoic acid (n=24), linked, N-acetyl-D-glucosamine + 0.00180606 Stearoyllipoteichoic acid (n=24), linked, D-alanine substituted + 0.00180606 Isoheptadecanoyllipoteichoic acid (n=24), linked, D-alanine substituted + 0.00180606 Anteisoheptadecanoyllipoteichoic acid (n=24), linked, D-alanine substituted + 0.00858713 Stearoylcardiolipin (B. subtilis) + 0.00858713 Isoheptadecanoylcardiolipin (B. subtilis) + 0.00858713 Anteisoheptadecanoylcardiolipin (B. subtilis) + Protein biosynthesis + DNA replication + RNA transcription => 45.354 H2O + 41.257 ADP + 41.2491 Phosphate + 0.1849 PPi + 0.00793966 Dimethylbenzimidazole + 0.00793966 Cobinamide + Biomass + 0.00793966 apo-ACP + 0.00722423 Peptidoglycan polymer (n-1 subunits)